Lysine degradation in Oceanithermus profundus DSM 14977
Subsystem of KBase model GCF_000183745.1, a genome-scale metabolic model of Oceanithermus profundus DSM 14977. It holds 3 reactions and 5 genes.
The model file names no subsystems; reactions are grouped by the subsystem or pathway that their identifiers have in BiGG, VMH, KEGG or MetaCyc, so a group may be only a fragment of its pathway.

1. 6-Amino-2-oxohexanoate cyclation
   2-Oxo-6-aminocaproate → H2O + H+ + delta1-Piperideine-2-carboxylate  (cytosol)
   KEGG R04175

2. L-Lysine 2,3-aminomutase, EC 5.4.3.2
   L-Lysine ⇌ L-beta-Lysine  (cytosol)
   Genes: OCEPR_RS09615
   KEGG R00461

3. Butanoyl-CoA:(acceptor) 2,3-oxidoreductase, EC 1.3.1.44, 1.3.8.1
   NADH + H+ + Crotonyl-CoA → NAD + Butyryl-CoA  (cytosol)
   Genes: OCEPR_RS04700 and OCEPR_RS08685 and OCEPR_RS10440 and OCEPR_RS03780
   KEGG R01171